Inositol phosphate metabolism in Shewanella baltica
Subsystem of Shewanella_baltica_S15_bc12_testmultiplegenomes (TheMEMOLab/SalmonMicrobialGenomeAtlas_SMGA), a genome-scale metabolic model of Shewanella baltica. It holds 3 reactions and 1 gene.

reaction | equation | compartment | EC | gene rule | PMID
Myo-Inositol 1-Phosphatase | H2O + 1D-myo-inositol 1-phosphate(2-) → myo-inositol + phosphate | cytosol | 3.1.3.25 | Shewanella_baltica_S15_bc12__testmultiplegenomes.RAST.CDS.2491 | -
Myo-Inositol 3-Phosphatase | H2O + 1D-myo-inositol 3-phosphate(2-) → myo-inositol + phosphate | cytosol | 3.1.3.25 | Shewanella_baltica_S15_bc12__testmultiplegenomes.RAST.CDS.2491 | -
Myo-Inositol 4-Phosphatase | H2O + 1D-myo-inositol 4-phosphate(2-) → myo-inositol + phosphate | cytosol | 3.1.3.25 | Shewanella_baltica_S15_bc12__testmultiplegenomes.RAST.CDS.2491 | -